PR_BR_Cellulose (itsamit/BovineGut): Tyrosine metabolism
Organism: an organism or community that the file does not name
5 reactions and 4 genes.
The model file names no subsystems; reactions are grouped by the subsystem or pathway that their identifiers have in BiGG, VMH, KEGG or MetaCyc, so a group may be only a fragment of its pathway.

reaction | equation | compartment | EC | gene rule | PMID
rxn00529_c0br: L tyrosine carboxy lyase tyramine forming | H+ + L-Tyrosine => Tyramine + CO2 | c0br | 4.1.1.25, 4.1.1.28 | fig|6666666.1104739.peg.1152 | -
rxn01499_c0br: 3 4 Dihydroxy L phenylalanine carboxy lyase | L-Dopa + H+ <=> Dopamine + CO2 | c0br | 4.1.1.25, 4.1.1.28 | fig|6666666.1104739.peg.1152 | -
rxn03041_c0br: 5-Oxopent-3-ene-1,2,5-tricarboxylate carboxy-lyase | H+ + 5-Carboxy-2-oxohept-3-enedioate => 2-Hydroxyhepta-2,4-dienedioate + CO2 | c0br | 4.1.1.68 | fig|6666666.1104739.peg.1317 | -
rxn03333_c0br: 3,4-Dihydroxyphenylethyleneglycol:NAD+ oxidoreductase | 3,4-Dihydroxyphenylethyleneglycol + NAD <=> 3,4-Dihydroxymandelaldehyde + NADH + H+ | c0br | 1.1.1.1 | fig|6666666.1104739.peg.953 | -
rxn01717_c0pr: S-Adenosyl-L-methionine:tyramine N-methyltransferase | Tyramine + S-Adenosyl-L-methionine <=> N-Methyltyramine + S-Adenosyl-homocysteine + H+ | c0pr | 2.1.1.27 | fig|6666666.670881.peg.1148 | -

Genes: fig|6666666.1104739.peg.1152, fig|6666666.1104739.peg.1317, fig|6666666.1104739.peg.953, fig|6666666.670881.peg.1148